Porphyrin and chlorophyll metabolism in Fructilactobacillus florum DSM 22689 = JCM 16035
Subsystem of Lactobacillus florum DSM 22689 = JCM 16035 (Tjmoutinho/Lactobacillus), a genome-scale metabolic model of Fructilactobacillus florum DSM 22689 = JCM 16035. It holds 25 reactions and 2 genes.
The model file names no subsystems; reactions are grouped by the subsystem or pathway that their identifiers have in BiGG, VMH, KEGG or MetaCyc, so a group may be only a fragment of its pathway.

1. L-Glutamate:tRNA(Glu) ligase (AMP-forming), EC 6.1.1.17, 6.1.1.24
   ATP + L-Glutamate + tRNA-Glu -> PPi + AMP + H+ + L-Glutamyl-tRNA-Glu  (cytosol)
   Genes: 1423745_._4_._peg_._198

2. precorrin-8X methylmutase, EC 5.4.1.2, 5.4.99.60
   2 H+ + Cobalt-precorrin 8 <-> Cobyrinate  (cytosol)
   Genes: 1423745_._4_._peg_._465

3. Precorrin 8X 11,12-methylmutase, EC 5.4.1.2, 5.4.99.61
   3 H+ + Precorrin 8 <-> Hydrogenobyrinate  (cytosol)
   Genes: 1423745_._4_._peg_._465

4. Nicotinate-nucleotide:dimethylbenzimidazole phospho-D-ribosyltransferase, EC 2.4.2.21
   Nicotinate ribonucleotide + Dimethylbenzimidazole -> H+ + Niacin + alpha-Ribazole 5'-phosphate  (cytosol)

5. alpha-ribazole 5-phosphate phosphatase, EC 3.1.3.73
   H2O + alpha-Ribazole 5'-phosphate -> Phosphate + alpha-Ribazole  (cytosol)

6. Adenosylcobalamin 5'-phosphate synthase, EC 2.7.8.26
   alpha-Ribazole + Adenosylcobinamide-GDP -> H+ + GMP + Calomide  (cytosol)

7. Fe(II):oxygen oxidoreductase, EC 1.16.3.1
   2 H2O + 4 fe3 -> O2 + 4 H+ + 4 Fe2+  (cytosol)

8. S-Adenosyl-L-methionine:uroporphyrin-III C-methyltransferase, EC 4.99.1.4
   Sirohydrochlorin + Fe2+ -> 2 H+ + Siroheme  (cytosol)

9. precorrin-6A reductase, EC 1.3.1.54
   NADP + Cobalt-precorrin 6B -> NADPH + H+ + Cobalt-precorrin 6  (cytosol)

10. protoheme ferro-lyase (protoporphyrin-forming), EC 4.99.1.1
   Heme + 2 H+ -> Protoporphyrin + Fe2+  (cytosol)

11. Protoporphyrinogen-IX:oxygen oxidoreductase, EC 1.3.3.4
   6 H2O + 2 Protoporphyrin -> 3 O2 + 2 ProtoporphyrinogenIX  (cytosol)

12. Coproporphyrinogen:oxygen oxidoreductase(decarboxylating), EC 1.3.3.3
   2 H2O + 2 CO2 + ProtoporphyrinogenIX -> O2 + 2 H+ + CoproporphyrinogenIII  (cytosol)

13. Uroporphyrinogen-III carboxy-lyase, EC 4.1.1.37
   4 CO2 + CoproporphyrinogenIII -> 4 H+ + UroporphyrinogenIII  (cytosol)

14. S-Adenosyl-L-methionine:uroporphyrin-III C-methyltransferase, EC 2.1.1.107
   2 S-Adenosyl-L-methionine + UroporphyrinogenIII -> 2 S-Adenosyl-homocysteine + H+ + Precorrin 2  (cytosol)

15. precorrin-3B C17-methyltransferase, EC 2.1.1.131
   S-Adenosyl-homocysteine + Cobalt-precorrin 4 -> S-Adenosyl-L-methionine + Cobalt-precorrin 3  (cytosol)

16. cobalt-precorrin-4 methyltransferase, EC 2.1.1.133
   S-Adenosyl-homocysteine + H+ + Cobalt-precorrin 5 -> S-Adenosyl-L-methionine + Cobalt-precorrin 4  (cytosol)

17. S-Adenosyl-L-methionine:uroporphyrin-III C-methyltransferase, EC 1.3.1.76
   NAD + Precorrin 2 -> NADH + 2 H+ + Sirohydrochlorin  (cytosol)

18. sirohydrochlorin cobalt-lyase, EC 4.99.1.3
   2 H+ + Cobalt-precorrin 2 -> Co2+ + Sirohydrochlorin  (cytosol)

19. cobyrinate:L-glutamine amido-ligase (ADP-forming), EC 6.3.5.11
   2 ADP + 2 Phosphate + 2 L-Glutamate + 2 H+ + Cob(II)yrinate diamide -> 2 H2O + 2 ATP + 2 L-Glutamine + Cobyrinate  (cytosol)

20. ATP:cobinamide Cobeta-adenosyltransferase, EC 2.5.1.17
   ATP + H+ + Cobinamide -> Triphosphate + Adenosyl cobinamide  (cytosol)

21. ATP:cob(I)yrinic acid-a,c-diamide Cobeta-adenosyltransferase, EC 2.5.1.17
   Triphosphate + Adenosyl cobyrinate diamide -> ATP + H+ + Cob(I)yrinate diamide  (cytosol)

22. rxn04413, EC 2.7.1.156
   GTP + Adenosyl cobinamide -> GDP + H+ + Adenosyl cobinamide phosphate  (cytosol)

23. Adenosyl cobinamide phosphate guanyltransferase, EC 2.7.7.62
   GTP + Adenosyl cobinamide phosphate -> PPi + H+ + Adenosylcobinamide-GDP  (cytosol)

24. adenosylcobyric acid:(R)-1-aminopropan-2-ol ligase (ADP-forming), EC 6.3.1.10
   ADP + Phosphate + H+ + Adenosyl cobinamide -> ATP + 1-Aminopropan-2-ol + Adenosylcobyric acid  (cytosol)

25. adenosylcobyric acid synthase (glutamine-hydrolysing), EC 6.3.5.10
   4 ADP + 4 Phosphate + 4 L-Glutamate + 4 H+ + Adenosylcobyric acid -> 4 H2O + 4 ATP + 4 L-Glutamine + Adenosyl cobyrinate diamide  (cytosol)